SRR9222463.asm1 (Gibbons-Lab/2021_microbiome_course_data): Oxidative Phosphorylation
Organism: an organism or community that the file does not name
20 reactions and 23 genes.
The model file names no subsystems; reactions are grouped by the subsystem or pathway that their identifiers have in BiGG, VMH, KEGG or MetaCyc, so a group may be only a fragment of its pathway.

- ADP [cytosol] + 4 H+ [periplasm] + Phosphate [cytosol] ⇌ ATP [cytosol] + H2O [cytosol] + 3 H+ [cytosol]. ATP synthase (four protons for one ATP) (periplasm) (EC 3.6.3.14), encoded by (k79_183_52 and k79_183_53) or (k79_183_52 and k79_183_53 and k79_183_54).
- ATP [cytosol] + Calcium [extracellular space] + H2O [cytosol] → ADP [cytosol] + Calcium [cytosol] + H+ [cytosol] + Phosphate [cytosol]. Calcium transport via ABC system (EC 3.6.3.8), encoded by k79_153_63 or k79_97_9.
- 4 H+ [cytosol] + NADH [cytosol] + Ubiquinone-8 [cytosol] → 3 H+ [periplasm] + NAD+ [cytosol] + Ubiquinol-8 [cytosol]. NADH dehydrogenase (ubiquinone-8 & 3 protons) (periplasm) (EC 1.6.5.3), encoded by k79_73_10.
- H+ + NADH + Ubiquinone-8 → NAD+ + Ubiquinol-8 in the cytosol. NADH dehydrogenase (ubiquinone-8 ), encoded by k79_12_3 or k79_171_32 or k79_73_10 or (k79_126_21 and k79_73_10).
- NAD+ + NADPH → NADH + NADP+ in the cytosol. NAD transhydrogenase (EC 1.6.1.1, 1.6.1.2, 1.6.1.3), encoded by k79_126_21 or k79_173_1.
- ATP + Phosphate → ADP + Diphosphate in the cytosol. Polyphosphate kinase, encoded by k79_76_34.
- ATP + Diphosphate → ADP + Inorganic triphosphate in the cytosol. Polyphosphate kinase, encoded by k79_76_34.
- 2 O2 + Ubiquinol-8 → 2 H+ + 2 Superoxide anion + Ubiquinone-8 in the cytosol. Quinol monooxygenase (Ubiquinol-8), no gene assigned.
- 2 H+ [periplasm] + NADH [cytosol] + NADP+ [cytosol] → 2 H+ [cytosol] + NAD+ [cytosol] + NADPH [cytosol]. NAD(P) transhydrogenase (periplasm) (EC 1.6.1.1), encoded by k79_173_1.
- H+ + NADPH + Oxidized thioredoxin → NADP+ + Reduced thioredoxin in the cytosol. Thioredoxin reductase (NADPH) (EC 1.6.4.5, 1.8.1.9), encoded by k79_10_19 or k79_125_25 or k79_161_9 or k79_171_25 or k79_62_18 or (k79_161_9 and k79_62_18) or (k79_171_25 and k79_173_1) or (k79_171_25 and k79_62_18) or (k79_116_4 and k79_171_25 and k79_62_18).
- 2 H+ [cytosol] + Menaquinol 8 [cytosol] + 0.5 O2 [cytosol] → H2O [cytosol] + 2 H+ [periplasm] + Menaquinone 8 [cytosol]. Cytochrome oxidase bd (menaquinol-8: 2 protons) (periplasm), encoded by k79_126_10 and k79_126_9.
- H+ + Menaquinone 8 + NADH → Menaquinol 8 + NAD+ in the cytosol. NADH dehydrogenase (menaquinone-8 & 0 protons), encoded by k79_171_32 or k79_73_10 or (k79_126_21 and k79_73_10) or (k79_73_10 and k79_73_11).
- 2 H+ [cytosol] + Menaquinol 8 [cytosol] + Nitrate [cytosol] → H2O [cytosol] + 2 H+ [extracellular space] + Menaquinone 8 [cytosol] + Nitrite [cytosol]. Nitrate reductase (Menaquinol-8), encoded by k79_126_19.
- 4 H+ [cytosol] + Menaquinone 8 [cytosol] + NADH [cytosol] → 3 H+ [periplasm] + Menaquinol 8 [cytosol] + NAD+ [cytosol]. NADH dehydrogenase (menaquinone-8 & 3 protons) (periplasm) (EC 1.6.5.3), encoded by k79_73_10.
- H+ + Menaquinone 8 + NADPH → Menaquinol 8 + NADP+ in the cytosol. NADPH Quinone Reductase (Menaquinone-8), encoded by k79_73_11.
- 5 H+ + 3 NADH + Nitrite → 2 H2O + 3 NAD+ + Ammonium in the cytosol. Nitrite Reductase (NADH) (EC 1.7.1.15, 1.7.1.4), encoded by k79_27_4 or k79_92_40.
- 2-Demethylmenaquinone 8 [cytosol] + 4 H+ [cytosol] + NADH [cytosol] → 2-Demethylmenaquinol 8 [cytosol] + 3 H+ [periplasm] + NAD+ [cytosol]. NADH dehydrogenase (demethylmenaquinone-8 & 3 protons) (periplasm) (EC 1.6.5.3), encoded by k79_73_10.
- 2-Demethylmenaquinol 8 [cytosol] + Tetrathionate [periplasm] → 2-Demethylmenaquinone 8 [cytosol] + 2 H+ [periplasm] + 2 Thiosulfate [periplasm]. Tetrathionate Dehydrogenase Demethylmenaquinol 8 periplasm, no gene assigned.
- 2-Demethylmenaquinone 8 + H+ + NADH → 2-Demethylmenaquinol 8 + NAD+ in the cytosol. NADH dehydrogenase (demethylmenaquinone-8 & 0 protons), encoded by k79_171_32 or k79_73_10 or (k79_126_21 and k79_73_10) or (k79_73_10 and k79_73_11).
- 2-Demethylmenaquinol 8 [cytosol] + 2 H+ [periplasm] + Thiosulfate [periplasm] → 2-Demethylmenaquinone 8 [cytosol] + Hydrogen sulfide [periplasm] + 2 H+ [cytosol] + Sulfite [periplasm]. Thiosulfate Dehydrogenase Demethylmenaquinol 8  periplasm, no gene assigned.